MetaCyc:GDP-mannose biosynthesis in an organism or community that the file does not name
Subsystem of Model Exported from COBRA Toolbox (emilpaulitz/PCM), a genome-scale metabolic model of an organism or community that the file does not name. It holds 3 reactions and 1 gene.

reaction | equation | compartment | EC | gene rule | PMID
R00772: D-mannose-6-phosphate aldose-ketose-isomerase | 2 H+, proton + D-Mannose 6-phosphate → D-Fructose 6-phosphate | chloroplast | - | - | -
R02740_REV: alpha-D-Glucose 6-phosphate ketol-isomerase (reversible) | D-Fructose 6-phosphate → alpha-D-Glucose 6-phosphate | chloroplast | 5.3.1.9 | ATAre_2_4G31440 | -
R02740: alpha-D-Glucose 6-phosphate ketol-isomerase | alpha-D-Glucose 6-phosphate → D-Fructose 6-phosphate | chloroplast | 5.3.1.9 | ATAre_2_4G31440 | -